Pathway: Folate biosynthesis - Erwinia sp. Ejp617
KEGG pathway erj00790
Organism: Erwinia sp. Ejp617 (Prokaryotes > Bacteria > Enterobacteria > Erwinia)
The steps and any description are KEGG's general ones. This genome's genes are matched to them by orthology.
Class: Metabolism > Metabolism of cofactors and vitamins

## Tetrahydrofolate biosynthesis, GTP => THF (module M00126, complete in this genome)
(1) GTP => Formamidopyrimidine nucleoside triphosphate. GTP + H2O <=> Formamidopyrimidine nucleoside triphosphate (R00428, EC 3.5.4.16). Catalysed by GTP cyclohydrolase IA: folE (EJP617_33480).
(2) Formamidopyrimidine nucleoside triphosphate => 2,5-Diaminopyrimidine nucleoside triphosphate. Formamidopyrimidine nucleoside triphosphate + H2O <=> 2,5-Diaminopyrimidine nucleoside triphosphate + Formate (R05046, EC 3.5.4.16). Catalysed by GTP cyclohydrolase IA: folE.
(3) 2,5-Diaminopyrimidine nucleoside triphosphate <=> 2,5-Diamino-6-(5'-triphosphoryl-3',4'-trihydroxy-2'-oxopentyl)-amino-4-oxopyrimidine (R05048, EC 3.5.4.16). Catalysed by GTP cyclohydrolase IA: folE.
(4) 2,5-Diamino-6-(5'-triphosphoryl-3',4'-trihydroxy-2'-oxopentyl)-amino-4-oxopyrimidine => 7,8-Dihydroneopterin 3'-triphosphate. 7,8-Dihydroneopterin 3'-triphosphate + H2O <=> 2,5-Diamino-6-(5'-triphosphoryl-3',4'-trihydroxy-2'-oxopentyl)-amino-4-oxopyrimidine (R04639, EC 3.5.4.16). Catalysed by GTP cyclohydrolase IA: folE.
(5) 7,8-Dihydroneopterin 3'-triphosphate => Dihydroneopterin phosphate. 7,8-Dihydroneopterin 3'-triphosphate + H2O <=> Dihydroneopterin phosphate + Diphosphate (R04638, EC 3.6.1.67). Catalysed by dihydroneopterin triphosphate diphosphatase: EJP617_31380.
(6) Dihydroneopterin phosphate => 7,8-Dihydroneopterin. Reaction R04621. No gene is listed for this step.
Alternative to steps 5-6: 7,8-Dihydroneopterin 3'-triphosphate => 7,8-Dihydroneopterin. 7,8-Dihydroneopterin 3'-triphosphate + 3 H2O <=> 7,8-Dihydroneopterin + 3 Orthophosphate (R04620, EC 3.1.3.1). Catalysed by alkaline phosphatase: phoA (EJP617_31900).
(7) 7,8-Dihydroneopterin => 6-(Hydroxymethyl)-7,8-dihydropterin. 7,8-Dihydroneopterin <=> Glycolaldehyde + 6-(Hydroxymethyl)-7,8-dihydropterin (R03504, EC 4.1.2.25). Catalysed by 7,8-dihydroneopterin aldolase/epimerase/oxygenase: folB (EJP617_15750).
(8) 6-(Hydroxymethyl)-7,8-dihydropterin => 6-Hydroxymethyl-7,8-dihydropterin diphosphate. ATP + 6-(Hydroxymethyl)-7,8-dihydropterin <=> AMP + 6-Hydroxymethyl-7,8-dihydropterin diphosphate (R03503, EC 2.7.6.3). Catalysed by 2-amino-4-hydroxy-6-hydroxymethyldihydropteridine diphosphokinase: folK (EJP617_02590).
(9) From the product of step 7: 6-(Hydroxymethyl)-7,8-dihydropterin => Dihydropteroate. 6-(Hydroxymethyl)-7,8-dihydropterin + 4-Aminobenzoate <=> Dihydropteroate + H2O (R03066, EC 2.5.1.15). Catalysed by dihydropteroate synthase: folP (EJP617_15180).
(10) From the product of step 8: 6-Hydroxymethyl-7,8-dihydropterin diphosphate => Dihydropteroate. 6-Hydroxymethyl-7,8-dihydropterin diphosphate + 4-Aminobenzoate <=> Diphosphate + Dihydropteroate (R03067, EC 2.5.1.15). Catalysed by dihydropteroate synthase: folP.
(11) Dihydropteroate => Dihydrofolate. ATP + Dihydropteroate + L-Glutamate <=> ADP + Orthophosphate + Dihydrofolate (R02237, EC 6.3.2.12, 6.3.2.17). Catalysed by dihydrofolate synthase / folylpolyglutamate synthase: folC (EJP617_34620).
(12) Dihydrofolate <=> Tetrahydrofolate. Tetrahydrofolate + NAD+ <=> Dihydrofolate + NADH + H+ (R00936, EC 1.5.1.3). Catalysed by dihydrofolate reductase: folA (EJP617_03860). Alternatively: Tetrahydrofolate + NADP+ <=> Dihydrofolate + NADPH + H+ (R00939, EC 1.5.1.3). Catalysed by dihydrofolate reductase: folA.

## PreQ1 biosynthesis, GTP => 7-Aminomethyl-7-deazaguanine (module M00988, complete in this genome)
(1) GTP => Formamidopyrimidine nucleoside triphosphate. Reaction R00428 (folE), as in step 1 of module M00126.
(2) Formamidopyrimidine nucleoside triphosphate => 2,5-Diaminopyrimidine nucleoside triphosphate. Reaction R05046 (folE), as in step 2 of module M00126.
(3) 2,5-Diaminopyrimidine nucleoside triphosphate => 2,5-Diamino-6-(5'-triphosphoryl-3',4'-trihydroxy-2'-oxopentyl)-amino-4-oxopyrimidine. Reaction R05048 (folE), as in step 3 of module M00126.
(4) 2,5-Diamino-6-(5'-triphosphoryl-3',4'-trihydroxy-2'-oxopentyl)-amino-4-oxopyrimidine => 7,8-Dihydroneopterin 3'-triphosphate. Reaction R04639 (folE), as in step 4 of module M00126.
(5) 7,8-Dihydroneopterin 3'-triphosphate => 6-Carboxy-5,6,7,8-tetrahydropterin. 7,8-Dihydroneopterin 3'-triphosphate + H2O <=> 6-Carboxy-5,6,7,8-tetrahydropterin + Acetaldehyde + Triphosphate (R09959, EC 4.1.2.50). Catalysed by 6-pyruvoyltetrahydropterin/6-carboxytetrahydropterin synthase: ptpS (EJP617_19040).
(6) 6-Carboxy-5,6,7,8-tetrahydropterin => 7-Carboxy-7-carbaguanine. 6-Carboxy-5,6,7,8-tetrahydropterin <=> 7-Carboxy-7-carbaguanine + Ammonia (R10002, EC 4.3.99.3). Catalysed by 7-carboxy-7-deazaguanine synthase: ygcF (EJP617_19000).
(7) 7-Carboxy-7-carbaguanine => 7-Cyano-7-carbaguanine. 2 ATP + Ammonia + 7-Carboxy-7-carbaguanine <=> 2 AMP + 2 Diphosphate + 7-Cyano-7-carbaguanine (R09978, EC 6.3.4.20). Catalysed by 7-cyano-7-deazaguanine synthase: queC (EJP617_21200).
(8) 7-Cyano-7-carbaguanine => 7-Aminomethyl-7-carbaguanine. 7-Aminomethyl-7-carbaguanine + 2 NADP+ <=> 7-Cyano-7-carbaguanine + 2 NADPH + 2 H+ (R07605, EC 1.7.1.13). Catalysed by 7-cyano-7-deazaguanine reductase: queF (EJP617_18870).

## Molybdenum cofactor biosynthesis, GTP => molybdenum cofactor (module M00880, complete in this genome)
(1) GTP => (8S)-3',8-Cyclo-7,8-dihydroguanosine 5'-triphosphate. GTP + S-Adenosyl-L-methionine + Reduced acceptor <=> (8S)-3',8-Cyclo-7,8-dihydroguanosine 5'-triphosphate + 5'-Deoxyadenosine + L-Methionine + Acceptor (R09394, EC 4.1.99.22). Catalysed by GTP 3',8-cyclase: moaA (EJP617_23370).
(2) (8S)-3',8-Cyclo-7,8-dihydroguanosine 5'-triphosphate => Precursor Z. (8S)-3',8-Cyclo-7,8-dihydroguanosine 5'-triphosphate + H2O <=> Precursor Z + Diphosphate (R11372, EC 4.6.1.17). Catalysed by cyclic pyranopterin monophosphate synthase: moaC (EJP617_23390).
(3) Precursor Z => Molybdopterin. Precursor Z + 2 Thiocarboxy-[sulfur-carrier protein] <=> Molybdopterin + 2 Sulfur-carrier protein (R09395, EC 2.8.1.12). Catalysed by molybdopterin synthase catalytic subunit: moaE (EJP617_23410).
(4) Molybdopterin => Adenylated molybdopterin. ATP + Molybdopterin <=> Diphosphate + Adenylated molybdopterin (R09726, EC 2.7.7.75). Catalysed by molybdopterin adenylyltransferase: moaB (EJP617_23380); molybdopterin adenylyltransferase: mogA (EJP617_04030).
(5) Adenylated molybdopterin => Molybdoenzyme molybdenum cofactor. Adenylated molybdopterin + Molybdate <=> Molybdoenzyme molybdenum cofactor + AMP + H2O (R09735, EC 2.10.1.1). Catalysed by molybdopterin molybdotransferase: moeA (EJP617_23970).

## Further reactions
GTP => 2,5-Diamino-6-(5-phospho-D-ribosylamino)pyrimidin-4(3H)-one. GTP + 4 H2O <=> Formate + 2,5-Diamino-6-(5-phospho-D-ribosylamino)pyrimidin-4(3H)-one + 2 Orthophosphate (R00425, EC 3.5.4.25). Catalysed by GTP cyclohydrolase II: ribA (EJP617_30080).
7,8-Dihydroneopterin 3'-triphosphate => 6-Pyruvoyltetrahydropterin. 7,8-Dihydroneopterin 3'-triphosphate <=> 6-Pyruvoyltetrahydropterin + Triphosphate (R04286, EC 4.2.3.12). Catalysed by 6-pyruvoyltetrahydropterin/6-carboxytetrahydropterin synthase: ptpS.
7,8-Dihydroneopterin => 7,8-Dihydroxanthopterin. 7,8-Dihydroneopterin + Oxygen <=> 7,8-Dihydroxanthopterin + Formate + Glycolaldehyde (R11037, EC 1.13.11.81). Catalysed by 7,8-dihydroneopterin aldolase/epimerase/oxygenase: folB.
7,8-Dihydroneopterin <=> 7,8-Dihydromonapterin (R11073, EC 5.1.99.8). Catalysed by 7,8-dihydroneopterin aldolase/epimerase/oxygenase: folB.
Dihydrofolate <=> Folate. Dihydrofolate + NAD+ <=> Folate + NADH + H+ (R02235, EC 1.5.1.3). Catalysed by dihydrofolate reductase: folA.
Folate => Tetrahydrofolate. Tetrahydrofolate + 2 NAD+ <=> Folate + 2 NADH + 2 H+ (R00937, EC 1.5.1.3). Catalysed by dihydrofolate reductase: folA.
Tetrahydrofolate <=> THF-L-glutamate. ATP + Tetrahydrofolate + L-Glutamate <=> ADP + Orthophosphate + THF-L-glutamate (R00942, EC 6.3.2.17). Catalysed by dihydrofolate synthase / folylpolyglutamate synthase: folC.
Folate => Tetrahydrofolate. Tetrahydrofolate + 2 NADP+ <=> Folate + 2 NADPH + 2 H+ (R00940, EC 1.5.1.3). Catalysed by dihydrofolate reductase: folA.
Dihydrofolate <=> Folate. Dihydrofolate + NADP+ <=> Folate + NADPH + H+ (R02236, EC 1.5.1.3). Catalysed by dihydrofolate reductase: folA.
7,8-Dihydrobiopterin => Tetrahydrobiopterin. Tetrahydrobiopterin + NADP+ <=> 7,8-Dihydrobiopterin + NADPH + H+ (R11765, EC 1.5.1.3). Catalysed by dihydrofolate reductase: folA.
Molybdoenzyme molybdenum cofactor => Guanylyl molybdenum cofactor. Molybdoenzyme molybdenum cofactor + GTP <=> Guanylyl molybdenum cofactor + Diphosphate (R11581, EC 2.7.7.77). Catalysed by molybdenum cofactor guanylyltransferase: mobA (EJP617_11950).
Chorismate => 4-Amino-4-deoxychorismate. Chorismate + L-Glutamine <=> 4-Amino-4-deoxychorismate + L-Glutamate (R01716, EC 2.6.1.85). Catalysed by para-aminobenzoate synthetase component II: pabA (EJP617_08980); para-aminobenzoate synthetase component I: pabB (EJP617_30930).
4-Amino-4-deoxychorismate => 4-Aminobenzoate. 4-Amino-4-deoxychorismate <=> 4-Aminobenzoate + Pyruvate (R05553, EC 4.1.3.38). Catalysed by 4-amino-4-deoxychorismate lyase: pabC (EJP617_25780).
THF-polyglutamate <=> THF-polyglutamate. ATP + THF-polyglutamate(n) + L-Glutamate <=> ADP + Orthophosphate + THF-polyglutamate(n+1) (R04241, EC 6.3.2.17). Catalysed by dihydrofolate synthase / folylpolyglutamate synthase: folC.

## Modules complete in this genome
Tetrahydrofolate biosynthesis, GTP => THF (M00126)
Molybdenum cofactor biosynthesis, GTP => molybdenum cofactor (M00880)
PreQ1 biosynthesis, GTP => 7-Aminomethyl-7-deazaguanine (M00988)
